One subsystem of Path2Models BMID000000141517, a genome-scale metabolic model of Francisella tularensis subsp. novicida (strain U112): 19 reactions and 24 genes.
The model assigns no subsystems; reactions are grouped by the KEGG pathway of their KEGG reaction, so a group may be only a fragment of its pathway. Arrows are two-way because the pipeline did not curate directions.

1. D-fructose-1,6-bisphosphate D-glyceraldehyde-3-phosphate-lyase (glycerone-phosphate-forming), EC 4.1.2.13
   D-fructofuranose 1,6-bisphosphate(4-) <=> D-glyceraldehyde 3-phosphate + glycerone phosphate  (intracellular)
   Genes: FTN_1329 or MetaCyc_GC4M_1328_MONOMER
   KEGG R01068, R01070

2. 2-deoxy-D-ribose-5-phosphate acetaldehyde-lyase (D-glyceraldehyde-3-phosphate-forming), EC 4.1.2.4
   D-glyceraldehyde 3-phosphate + acetaldehyde <=> 2-deoxy-D-ribofuranose 5-phosphate(2-)  (intracellular)
   Genes: FTN_1601 or MetaCyc_GC4M_1600_MONOMER
   KEGG R01066

3. R02750, EC 2.7.1.15
   H(+) + 2-deoxy-D-ribofuranose 5-phosphate(2-) + ADP <=> ATP + Deoxyribose  (intracellular)
   Genes: FTN_1767
   KEGG R02750

4. 2-deoxy-D-ribose 1-phosphate 1,5-phosphomutase, EC 5.4.2.7
   2-deoxy-alpha-D-ribose 1-phosphate(2-) <=> 2-deoxy-D-ribofuranose 5-phosphate(2-)  (intracellular)
   Genes: FTN_1602 or MetaCyc_GC4M_1601_MONOMER
   KEGG R02749

5. Sedoheptulose-7-phosphate:D-glyceraldehyde-3-phosphate glycolaldehyde transferase, EC 2.2.1.1
   sedoheptulose 7-phosphate(2-) + D-glyceraldehyde 3-phosphate <=> D-xylulose 5-phosphate(2-) + D-ribose 5-phosphate  (intracellular)
   Genes: FTN_1333 or MetaCyc_GC4M_1332_MONOMER
   KEGG R01641

6. ATP:D-ribose-5-phosphate diphosphotransferase, EC 2.7.6.1
   H(+) + AMP + 5-phosphoribosyl diphosphate <=> ATP + D-ribose 5-phosphate  (intracellular)
   Genes: FTN_1008 or MetaCyc_GC4M_1007_MONOMER
   KEGG R01049

7. D-Ribose 1,5-phosphomutase, EC 5.4.2.2, 5.4.2.7
   alpha-D-ribose 1-phosphate(2-) <=> D-ribose 5-phosphate  (intracellular)
   Genes: FTN_1602 or FTN_0514 or MetaCyc_GC4M_1601_MONOMER
   KEGG R01057

8. ATP:D-ribose 5-phosphotransferase, EC 2.7.1.15
   H(+) + ADP + D-ribose 5-phosphate <=> ATP + beta-D-ribose  (intracellular)
   Genes: FTN_1767
   KEGG R01051

9. D-ribose-5-phosphate aldose-ketose-isomerase, EC 5.3.1.20, 5.3.1.6
   D-ribulose 5-phosphate(2-) <=> D-ribose 5-phosphate  (intracellular)
   Genes: FTN_1185 or MetaCyc_GC4M_1184_MONOMER
   KEGG R01056

10. D-Ribulose-5-phosphate 3-epimerase, EC 5.1.3.1
   D-xylulose 5-phosphate(2-) <=> D-ribulose 5-phosphate(2-)  (intracellular)
   Genes: FTN_1221 or MetaCyc_GC4M_1220_MONOMER
   KEGG R01529

11. D-Fructose 6-phosphate:D-glyceraldehyde-3-phosphate glycolaldehyde transferase, EC 2.2.1.1
   D-xylulose 5-phosphate(2-) + D-erythrose 4-phosphate(2-) <=> D-glyceraldehyde 3-phosphate + beta-D-fructofuranose 6-phosphate(2-)  (intracellular)
   Genes: FTN_1333 or MetaCyc_GC4M_1332_MONOMER
   KEGG R01067, R01830

12. sedoheptulose-7-phosphate:D-glyceraldehyde-3-phosphate glyceronetransferase, EC 2.2.1.2
   D-erythrose 4-phosphate(2-) + beta-D-fructofuranose 6-phosphate(2-) <=> sedoheptulose 7-phosphate(2-) + D-glyceraldehyde 3-phosphate  (intracellular)
   Genes: FTN_0781 or MetaCyc_GC4M_780_MONOMER
   KEGG R01827, R08575

13. D-glyceraldehyde 3-phosphate:NADP+ oxidoreductase, EC 1.2.1.9
   H2O + NADP(+) + D-glyceraldehyde 3-phosphate <=> 2 H(+) + 3-phospho-D-glycerate + NADPH  (intracellular)
   Genes: MetaCyc_GC4M_1331_MONOMER
   KEGG R01058

14. D-Fructose-1,6-bisphosphate 1-phosphohydrolase, EC 3.1.3.11
   H2O + D-fructofuranose 1,6-bisphosphate(4-) <=> beta-D-fructofuranose 6-phosphate(2-) + phosphate  (intracellular)
   Genes: FTN_0298 or MetaCyc_GC4M_298_MONOMER
   KEGG R00762, R04780

15. alpha-D-Glucose 6-phosphate ketol-isomerase, EC 5.3.1.9
   beta-D-fructofuranose 6-phosphate(2-) <=> alpha-D-glucose 6-phosphate(2-)  (intracellular)
   Genes: FTN_0663 or MetaCyc_GC4M_662_MONOMER
   KEGG R02740

16. alpha-D-Glucose 6-phosphate ketol-isomerase, EC 5.1.3.15, 5.3.1.9
   alpha-D-glucose 6-phosphate(2-) <=> beta-D-glucose 6-phosphate(2-)  (intracellular)
   Genes: FTN_0663
   KEGG R02739

17. ATP:D-fructose-6-phosphate 1-phosphotransferase, EC 2.7.1.11
   H(+) + D-fructofuranose 1,6-bisphosphate(4-) + ADP <=> ATP + beta-D-fructofuranose 6-phosphate(2-)  (intracellular)
   Genes: FTN_0298
   KEGG R00756, R04779

18. ADP:D-fructose-6-phosphate 1-phosphotransferase, EC 2.7.1.146
   H(+) + AMP + D-fructofuranose 1,6-bisphosphate(4-) <=> ADP + beta-D-fructofuranose 6-phosphate(2-)  (intracellular)
   Genes: FTN_0298
   KEGG R05805, R09084

19. ATP:(R)-glycerate 2-phosphotransferase, EC 2.7.1.165, 2.7.1.31
   H(+) + 2-phospho-D-glycerate + ADP <=> D-glycerate + ATP  (intracellular)
   Genes: MetaCyc_GC4M_673_MONOMER
   KEGG R08572

Subsystem: Pentose phosphate pathway